# Cardiolipin Biosynthesis CL(22:5(7Z,10Z,13Z,16Z,19Z)/20:4(5Z,8Z,11Z,14Z)/22:5(4Z,7Z,10Z,13Z,16Z)/18:1(9Z)) (SMP0251167)

Organism: Homo sapiens
Category: Metabolite Pathway / Metabolic

## Description
Cardiolipin (CL) is an important component of the inner mitochondrial membrane where it constitutes about 20% of the total lipid composition. It is essential for the optimal function of numerous enzymes that are involved in mitochondrial energy metabolism (Wikipedia). Cardiolipin biosynthesis occurs mainly in the mitochondria, but there also exists an alternative synthesis route for CDP-diacylglycerol that takes place in the endoplasmic reticulum. This second route may supplement this pathway. All membrane-localized enzymes are coloured dark green in the image. First, dihydroxyacetone phosphate (or glycerone phosphate) from glycolysis is used by the cytosolic enzyme glycerol-3-phosphate dehydrogenase [NAD(+)] to synthesize sn-glycerol 3-phosphate. Second, the mitochondrial outer membrane enzyme glycerol-3-phosphate acyltransferase esterifies an acyl-group to the sn-1 position of sn-glycerol 3-phosphate to form 1-acyl-sn-glycerol 3-phosphate (lysophosphatidic acid or LPA). Third, the enzyme 1-acyl-sn-glycerol-3-phosphate acyltransferase converts LPA into phosphatidic acid (PA or 1,2-diacyl-sn-glycerol 3-phosphate) by esterifying an acyl-group to the sn-2 position of the glycerol backbone. PA is then transferred to the inner mitochondrial membrane to continue cardiolipin synthesis. Fourth, magnesium-dependent phosphatidate cytidylyltransferase catalyzes the conversion of PA into CDP-diacylglycerol. Fifth, CDP-diacylglycerol--glycerol-3-phosphate 3-phosphatidyltransferase synthesizes phosphatidylglycerophosphate (PGP). Sixth, phosphatidylglycerophosphatase and protein-tyrosine phosphatase dephosphorylates PGP to form phosphatidylglycerol (PG). Last, cardiolipin synthase catalyzes the synthesis of cardiolipin by transferring a phosphatidyl group from a second CDP-diacylglycerol to PG. It requires a divalent metal cation cofactor.

## Reactions among these elements
1. Dihydroxyacetone phosphate + NADH => Glycerol 3-phosphate + NAD; enzyme: Glycerol-3-phosphate dehydrogenase [NAD(+)], cytoplasmic (GPD1)
2. Clupanodonoyl-CoA + Glycerol 3-phosphate => Coenzyme A + LysoPA(22:5(7Z,10Z,13Z,16Z,19Z)/0:0); enzyme: Glycerol-3-phosphate acyltransferase (GPAM)
3. LysoPA(22:5(7Z,10Z,13Z,16Z,19Z)/0:0) + Arachidonyl-CoA => PA(22:5(7Z,10Z,13Z,16Z,19Z)/20:4(5Z,8Z,11Z,14Z)) + Coenzyme A; enzyme: 1-Acyl-sn-glycerol-3-phosphate acyltransferase epsilon (AGPAT5)
4. Cytidine triphosphate + PA(22:5(7Z,10Z,13Z,16Z,19Z)/20:4(5Z,8Z,11Z,14Z)) => Pyrophosphate + CDP-DG(22:5(7Z,10Z,13Z,16Z,19Z)/20:4(5Z,8Z,11Z,14Z)); enzyme: Phosphatidate cytidylyltransferase 2 (CDS2)
5. CDP-DG(22:5(7Z,10Z,13Z,16Z,19Z)/20:4(5Z,8Z,11Z,14Z)) + Glycerol 3-phosphate => PGP(22:5(7Z,10Z,13Z,16Z,19Z)/20:4(5Z,8Z,11Z,14Z)) + Cytidine monophosphate; enzyme: CDP-diacylglycerol--glycerol-3-phosphate 3-phosphatidyltransferase, mitochondrial (PGS1)

## Proteins
Glycerol-3-phosphate dehydrogenase [NAD(+)], cytoplasmic (GPD1, P21695); 1-Acyl-sn-glycerol-3-phosphate acyltransferase epsilon (AGPAT5, Q9NUQ2); Phosphatidate cytidylyltransferase 2 (CDS2, O95674); CDP-diacylglycerol--glycerol-3-phosphate 3-phosphatidyltransferase, mitochondrial (PGS1, Q32NB8); Phosphatidylglycerophosphatase and protein-tyrosine phosphatase 1 (PTPMT1, Q8WUK0); Cardiolipin synthase (CRLS1, Q9UJA2); Glycerol-3-phosphate acyltransferase

## Genes in the diagram
GPAM

## Metabolites
Arachidonyl-CoA; CDP-DG(22:5(4Z,7Z,10Z,13Z,16Z)/18:1(9Z)); CDP-DG(22:5(7Z,10Z,13Z,16Z,19Z)/20:4(5Z,8Z,11Z,14Z)); Clupanodonoyl-CoA; Coenzyme A; Cytidine monophosphate; Cytidine triphosphate; Dihydroxyacetone phosphate; Glycerol 3-phosphate; Hydrogen Ion; LysoPA(22:5(7Z,10Z,13Z,16Z,19Z)/0:0); NAD; NADH; PA(22:5(7Z,10Z,13Z,16Z,19Z)/20:4(5Z,8Z,11Z,14Z)); PG(16:0/16:0); PGP(22:5(7Z,10Z,13Z,16Z,19Z)/20:4(5Z,8Z,11Z,14Z)); Phosphate; Pyrophosphate; Water

## References
PMID 16678169, PMID 21173190, PMID 22409430, PMID 16460752, PMID 24549054, PMID 7772607, PMID 14702039, PMID 17974005